Organism: Acinetobacter johnsonii SH046
Category: Metabolite Pathway / Metabolic
Propagated by homology from SMP0000853

Summary:
The biosynthesis of glutathione starts with the introduction of L-glutamic acid through either a glutamate:sodium symporter, glutamate / aspartate : H+ symporter GltP or a glutamate / aspartate ABC transporter. Once in the cytoplasm, L-glutamice acid reacts with L-cysteine through an ATP glutamate-cysteine ligase resulting in gamma-glutamylcysteine. This compound reacts which Glycine through an ATP driven glutathione synthetase thus catabolizing Glutathione. This compound is metabolized through a spontaneous reaction with an oxidized glutaredoxin resulting in a reduced glutaredoxin and an oxidized glutathione. This compound is reduced by a NADPH glutathione reductase resulting in a glutathione. Glutathione can then be degraded into various different glutathione containing compounds by reacting with a napthalene or Bromobenzene-2,3-oxide through a glutathione S-transferase.

Pathway: Glutathione Metabolism (SMP0453104)